SRR9206466.asm1 (Gibbons-Lab/2021_microbiome_course_data): TCA cycle
Organism: an organism or community that the file does not name
4 reactions and 5 genes.
The model file names no subsystems; reactions are grouped by the subsystem or pathway that their identifiers have in BiGG, VMH, KEGG or MetaCyc, so a group may be only a fragment of its pathway.

1. FRD5, EC 1.3.99.1
   Fumarate + Menaquinol 6 → Menaquinone 6 + Succinate  (cytosol)
   MetaNetX MNXR99640

2. 2-oxoglutarate synthase (rev) (OOR3r), EC 1.2.7.3
   2-Oxoglutarate + CoA + Oxidized ferredoxin → H+ + CO2 + Reduced ferredoxin + Succinyl-CoA  (cytosol)
   Genes: k141_992_263 and k141_992_264
   MetaNetX MNXR102196

3. Pyruvate carboxylase (PC), EC 6.4.1.1
   ATP + Bicarbonate + Pyruvate → ADP + H+ + Oxaloacetate + Phosphate  (cytosol)
   Genes: k141_992_39
   Rhea 20844, 20845; KEGG R00344; MetaNetX MNXR102391

4. Pyruvate dehydrogenase (dihydrolipoamide dehydrogenase) reversible (PDHcr), EC 1.8.1.4
   Dihydrolipoamide + NAD+ → H+ + Lipoamide + NADH  (cytosol)
   Genes: k141_1125_236 or k141_1177_117
   Rhea 33059, 33060; KEGG R01698; MetaNetX MNXR100066